Methionine and cysteine metabolism in Variovorax paradoxus B4
Subsystem of AGORA2 Variovorax paradoxus B4, a genome-scale metabolic model of Variovorax paradoxus B4, version 2.01. It holds 17 reactions and 22 genes.

reaction | equation | compartment | EC | gene rule | PMID
5MTHCYST: Methyltransferase | 5 Methyltetrahydropteroyltri L glutamate + S-Adenosyl-L-homocysteine + H+ ⇌ S-Adenosyl-L-methionine + Tetrahydropteroyltri L glutamate | cytosol | 2.1.1.- | VAPA_RS16545 | -
AHC: Adenosylhomocysteinase | S-Adenosyl-L-homocysteine + H2O ⇌ Adenosine + L-homocysteine | cytosol | 3.3.1.1 | VAPA_RS23725 | -
AHSERL3: O-Acetyl-L-homoserine acetate-lyase | O-Acetyl-L-homoserine + Reduced thioredoxin + thiosulfate(2-) ⇌ Acetate + H+ + L-homocysteine + Sulfite + Oxidized thioredoxin | cytosol | 2.5.1.49 | VAPA_RS19195 or VAPA_RS12690 or VAPA_RS08720 | -
CYSS3r: cysteine synthase (Thiosulfate) | O-Acetyl-L-serine + Reduced thioredoxin + thiosulfate(2-) ⇌ Acetate + L-cysteine + H+ + Sulfite + Oxidized thioredoxin | cytosol | 2.5.1.47 | VAPA_RS04585 | -
CYSDS: Cysteine Desulfhydrase | L-cysteine + H2O → Hydrogen sulfide + Ammonium + Pyruvate | cytosol | 4.4.1.1 | VAPA_RS11735 or VAPA_RS20385 or VAPA_RS20375 | -
AHSERL2: O-acetylhomoserine (thiol)-lyase | O-Acetyl-L-homoserine + Hydrogen sulfide → Acetate + H+ + L-homocysteine | cytosol | 2.5.1.49 | VAPA_RS08720 or VAPA_RS12690 or VAPA_RS19195 | -
METSr: 5-MethyltetrahydrofolateL-homocysteine S-methyltransferase | 5-Methyltetrahydrofolate + L-homocysteine ⇌ H+ + L-methionine + 5,6,7,8-Tetrahydrofolate | cytosol | 2.1.1.13 | VAPA_RS00990 or VAPA_RS01010 | -
METAT: Methionine Adenosyltransferase | ATP + H2O + L-methionine → S-Adenosyl-L-methionine + phosphate + Diphosphate | cytosol | 2.5.1.6 | VAPA_RS05850 | -
METSOXR1r: L-methionine-S-oxide reductase, reversible | L-Methionine Sulfoxide + Reduced thioredoxin ⇌ H2O + L-methionine + Oxidized thioredoxin | cytosol | 1.8.4.13, 1.8.4.14 | VAPA_RS12630 or VAPA_RS18975 | -
MTHPTGHM: 5 methyltetrahydropteroyltriglutamate homocysteine S methyltransferase | 5 Methyltetrahydropteroyltri L glutamate + L-homocysteine → L-methionine + Tetrahydropteroyltri L glutamate | cytosol | 2.1.1.14 | VAPA_RS16545 | -
CYSS: cysteine synthase | O-Acetyl-L-serine + Hydrogen sulfide → Acetate + L-cysteine + H+ | cytosol | 2.5.1.47 | VAPA_RS04585 or (VAPA_RS06760 or VAPA_RS17690) | -
SHSL2: O-succinylhomoserine lyase (H2S), irreversible | Hydrogen sulfide + O-Succinyl-L-homoserine → H+ + L-homocysteine + Succinate | cytosol | 4.2.99.9 | VAPA_RS19195 or VAPA_RS12690 or VAPA_RS08720 | -
AHCYSNS_r: S-adenosylhomocysteine nucleosidase reversible | S-Adenosyl-L-homocysteine + H2O ⇌ Adenine + S-Ribosyl-L-homocysteine | cytosol | 3.2.2.9 | (VAPA_RS02380 or VAPA_RS14205) and (VAPA_RS14205 or VAPA_RS02380) | -
CYSTL: cystathionine b-lyase | L-cystathionine + H2O → L-homocysteine + Ammonium + Pyruvate | cytosol | 4.4.1.8 | VAPA_RS20385 or VAPA_RS20375 or VAPA_RS11735 | -
HSERTA: homoserine O-trans-acetylase | Acetyl-CoA + L-homoserine ⇌ O-Acetyl-L-homoserine + CoA | cytosol | 2.3.1.31 | VAPA_RS27005 or VAPA_RS00730 | -
RE3009C | Phosphoadenosine phosphosulfate + Reduced thioredoxin → 2 H+ + adenosine 3,5-bismonophosphate(4-) + Sulfite + Oxidized thioredoxin | cytosol | - | unknown gene and VAPA_RS12540 | -
SERATi: Serine acetyltransferase (EC 2.3.1.30) | Acetyl-CoA + L-serine → O-Acetyl-L-serine + CoA | cytosol | 2.3.1.30 | VAPA_RS12700 | -

Genes: VAPA_RS16545, VAPA_RS23725, VAPA_RS02380, VAPA_RS14205, VAPA_RS08720, VAPA_RS12690, VAPA_RS19195, VAPA_RS11735, VAPA_RS20385, VAPA_RS20375, VAPA_RS04585, VAPA_RS06760, VAPA_RS17690, VAPA_RS27005, VAPA_RS00730, VAPA_RS05850, VAPA_RS12630, VAPA_RS18975, VAPA_RS00990, VAPA_RS01010, VAPA_RS12540, VAPA_RS12700